Model Exported from COBRA Toolbox (Ampholyt/ppa-yli-comparison): Fatty acid elongation
Organism: Yarrowia lipolytica CLIB122
34 reactions and 6 genes.

1. fatty-acid--CoA ligase (decanoate) (399)
   CoA + ATP + decanoate -> decanoyl-CoA + AMP + diphosphate  (cytoplasm)
   Genes: YALI0E16016g

2. fatty-acid--CoA ligase (dodecanoate) (400)
   CoA + ATP + laurate -> lauroyl-CoA + AMP + diphosphate  (cytoplasm)
   Genes: YALI0E16016g

3. fatty-acid--CoA ligase (hexadecanoate) (402)
   CoA + ATP + palmitate -> palmitoyl-CoA + AMP + diphosphate  (cytoplasm)
   Genes: YALI0E16016g

4. fatty-acid--CoA ligase (octanoate) (410)
   CoA + ATP + octanoate -> octanoyl-CoA + AMP + diphosphate  (cytoplasm)
   Genes: YALI0E16016g

5. fatty-acid--CoA ligase (tetradecanoate) (412)
   CoA + ATP + myristate -> myristoyl-CoA + AMP + diphosphate  (cytoplasm)
   Genes: YALI0E16016g

6. elongase I (3-oxotetradecanoyl-CoA) (2154)
   H+_p+1 + lauroyl-CoA + malonyl-CoA -> CoA + CO2 + 3-oxotetradecanoyl-CoA  (cytoplasm)
   Genes: YALI0B20196g

7. B-ketoacyl-CoA reductase ((S)-3-hydroxytetradecanoyl-CoA) (2161)
   H+_p+1 + 3-oxotetradecanoyl-CoA + NADPH -> NADP(+) + (S)-3-hydroxytetradecanoyl-CoA  (cytoplasm)
   Genes: YALI0A06787g

8. B-hydroxyacyl-CoA dehydratase (trans-tetradec-2-enoyl-CoA) (2168)
   (S)-3-hydroxytetradecanoyl-CoA <-> H2O + trans-tetradec-2-enoyl-CoA  (cytoplasm)
   Genes: YALI0F11935g

9. trans-2-enoyl-CoA reductase (n-C14:0CoA) (2175)
   H+_p+1 + NADPH + trans-tetradec-2-enoyl-CoA -> myristoyl-CoA + NADP(+)  (cytoplasm)
   Genes: YALI0A04983g

10. elongase I (3-oxopalmitoyl-CoA) (2155)
   H+_p+1 + malonyl-CoA + myristoyl-CoA -> CoA + CO2 + 3-oxopalmitoyl-CoA  (cytoplasm)
   Genes: YALI0B20196g

11. B-ketoacyl-CoA reductase ((S)-3-hydroxypalmitoyl-CoA) (2162)
   H+_p+1 + 3-oxopalmitoyl-CoA + NADPH -> NADP(+) + (S)-3-hydroxypalmitoyl-CoA  (cytoplasm)
   Genes: YALI0A06787g

12. B-hydroxyacyl-CoA dehydratase (trans-hexadec-2-enoyl-CoA) (2169)
   (S)-3-hydroxypalmitoyl-CoA <-> H2O + trans-hexadec-2-enoyl-CoA  (cytoplasm)
   Genes: YALI0F11935g

13. trans-2-enoyl-CoA reductase (n-C16:0CoA) (2176)
   H+_p+1 + NADPH + trans-hexadec-2-enoyl-CoA -> palmitoyl-CoA + NADP(+)  (cytoplasm)
   Genes: YALI0A04983g

14. elongase II (3-oxooctadecanoyl-CoA) (2156)
   H+_p+1 + malonyl-CoA + palmitoyl-CoA -> CoA + CO2 + 3-oxooctadecanoyl-CoA  (cytoplasm)
   Genes: YALI0B20196g

15. B-ketoacyl-CoA reductase (3-hydroxyoctadecanoyl-CoA) (2163)
   H+_p+1 + 3-oxooctadecanoyl-CoA + NADPH -> NADP(+) + 3-hydroxyoctadecanoyl-CoA  (cytoplasm)
   Genes: YALI0A06787g

16. B-hydroxyacyl-CoA dehydratase (trans-octadec-2-enoyl-CoA) (2170)
   3-hydroxyoctadecanoyl-CoA <-> H2O + trans-octadec-2-enoyl-CoA  (cytoplasm)
   Genes: YALI0F11935g

17. trans-2-enoyl-CoA reductase (n-C18:0CoA) (2177)
   H+_p+1 + NADPH + trans-octadec-2-enoyl-CoA -> stearoyl-CoA + NADP(+)  (cytoplasm)
   Genes: YALI0A04983g

18. elongase II or III (3-oxoicosanoyl-CoA) (2157)
   H+_p+1 + malonyl-CoA + stearoyl-CoA -> CoA + CO2 + 3-oxoicosanoyl-CoA  (cytoplasm)
   Genes: YALI0B20196g

19. B-ketoacyl-CoA reductase (3-hydroxyicosanoyl-CoA) (2164)
   H+_p+1 + 3-oxoicosanoyl-CoA + NADPH -> NADP(+) + 3-hydroxyicosanoyl-CoA  (cytoplasm)
   Genes: YALI0A06787g

20. B-hydroxyacyl-CoA dehydratase (trans-icos-2-enoyl-CoA) (2171)
   3-hydroxyicosanoyl-CoA <-> H2O + trans-icos-2-enoyl-CoA  (cytoplasm)
   Genes: YALI0F11935g

21. trans-2-enoyl-CoA reductase (n-C20:0CoA) (2178)
   H+_p+1 + NADPH + trans-icos-2-enoyl-CoA -> icosanoyl-CoA + NADP(+)  (cytoplasm)
   Genes: YALI0A04983g

22. elongase II or III (3-oxodocosanoyl-CoA) (2158)
   H+_p+1 + malonyl-CoA + icosanoyl-CoA -> CoA + CO2 + 3-oxodocosanoyl-CoA  (cytoplasm)
   Genes: YALI0B20196g

23. B-ketoacyl-CoA reductase (3-hydroxydocosanoyl-CoA) (2165)
   H+_p+1 + 3-oxodocosanoyl-CoA + NADPH -> NADP(+) + 3-hydroxydocosanoyl-CoA  (cytoplasm)
   Genes: YALI0A06787g

24. B-hydroxyacyl-CoA dehydratase (trans-docos-2-enoyl-CoA) (2172)
   3-hydroxydocosanoyl-CoA <-> H2O + trans-docos-2-enoyl-CoA  (cytoplasm)
   Genes: YALI0F11935g

25. trans-2-enoyl-CoA reductase (n-C22:0CoA) (2179)
   H+_p+1 + NADPH + trans-docos-2-enoyl-CoA -> docosanoyl-CoA + NADP(+)  (cytoplasm)
   Genes: YALI0A04983g

26. elongase II or III (3-oxotetracosanoyl-CoA) (2159)
   H+_p+1 + malonyl-CoA + docosanoyl-CoA -> CoA + CO2 + 3-oxotetracosanoyl-CoA  (cytoplasm)
   Genes: YALI0B20196g

27. B-ketoacyl-CoA reductase (3-hydroxytetracosanoyl-CoA) (2166)
   H+_p+1 + 3-oxotetracosanoyl-CoA + NADPH -> NADP(+) + 3-hydroxytetracosanoyl-CoA  (cytoplasm)
   Genes: YALI0A06787g

28. B-hydroxyacyl-CoA dehydratase (trans-tetracos-2-enoyl-CoA) (2173)
   3-hydroxytetracosanoyl-CoA <-> H2O + trans-tetracos-2-enoyl-CoA  (cytoplasm)
   Genes: YALI0F11935g

29. trans-2-enoyl-CoA reductase (n-C24:0CoA) (2180)
   H+_p+1 + NADPH + trans-tetracos-2-enoyl-CoA -> tetracosanoyl-CoA + NADP(+)  (cytoplasm)
   Genes: YALI0A04983g

30. elongase III (3-oxohexacosanoyl-CoA) (2160)
   H+_p+1 + malonyl-CoA + tetracosanoyl-CoA -> CoA + CO2 + 3-oxohexacosanoyl-CoA  (cytoplasm)
   Genes: YALI0B20196g

31. B-ketoacyl-CoA reductase ((S)-3-hydroxyhexacosanoyl-CoA) (2167)
   H+_p+1 + 3-oxohexacosanoyl-CoA + NADPH -> NADP(+) + (S)-3-hydroxyhexacosanoyl-CoA  (cytoplasm)
   Genes: YALI0A06787g

32. B-hydroxyacyl-CoA dehydratase (trans-hexacos-2-enoyl-CoA) (2174)
   (S)-3-hydroxyhexacosanoyl-CoA <-> H2O + trans-hexacos-2-enoyl-CoA  (cytoplasm)
   Genes: YALI0F11935g

33. trans-2-enoyl-CoA reductase (n-C26:0CoA) (2181)
   H+_p+1 + NADPH + trans-hexacos-2-enoyl-CoA -> NADP(+) + hexacosanoyl-CoA  (cytoplasm)
   Genes: YALI0A04983g

34. oleoyl-CoA desaturase (n-C18:1CoA - n-C18:2CoA), ER membrane (yli0009)
   oleoyl-CoA + H+_p+1 + oxygen + NADH -> 2 H2O + NAD + linoleoyl-CoA  (cytoplasm)
   Genes: YALI0C05951g